# Ascorbate and aldarate metabolism - Saccharolobus islandicus HVE10/4
KEGG pathway sih00053
Organism: Saccharolobus islandicus HVE10/4 (Prokaryotes > Archaea > Thermoproteota > Saccharolobus)
The steps and any description are KEGG's general ones. This genome's genes are matched to them by orthology.
Class: Metabolism > Carbohydrate metabolism

## Reactions
* UDP-glucose => UDP-glucuronate. UDP-glucose + H2O + 2 NAD+ <=> UDP-glucuronate + 2 NADH + 2 H+ (R00286, EC 1.1.1.22). Catalysed by UDPglucose 6-dehydrogenase: SiH_0532, SiH_0475.
* beta-D-Glucuronoside => D-Glucuronate. H2O + beta-D-Glucuronoside <=> D-Glucuronate + Alcohol (R01478, EC 3.2.1.31). Catalysed by beta-glucuronidase: SiH_2259.
* 2,5-Dioxopentanoate <=> 2-Oxoglutarate. 2,5-Dioxopentanoate + NADP+ + H2O <=> 2-Oxoglutarate + NADPH + H+ (R00264, EC 1.2.1.26). Catalysed by 2,5-dioxopentanoate dehydrogenase: SiH_2189.
* D-Arabinonate <=> 2-Dehydro-3-deoxy-D-xylonate. D-Arabinonate <=> 2-Dehydro-3-deoxy-D-xylonate + H2O (R03032, EC 4.2.1.5). Catalysed by D-arabinonate dehydratase: SiH_2184.
* 2-Dehydro-3-deoxy-D-xylonate <=> 2,5-Dioxopentanoate. 2-Dehydro-3-deoxy-D-xylonate <=> 2,5-Dioxopentanoate + H2O (R09186, EC 4.2.1.141). Catalysed by 2-dehydro-3-deoxy-D-arabinonate dehydratase: SiH_2188.
* D-Arabinose <=> D-Arabinono-1,4-lactone. D-Arabinose + NADP+ <=> D-Arabinono-1,4-lactone + NADPH + H+ (R01575, EC 1.1.1.427). Catalysed by D-arabinose 1-dehydrogenase (NADP+): SiH_0792.
